One subsystem of AGORA2 Staphylococcus epidermidis NIH04003, a genome-scale metabolic model of Staphylococcus epidermidis NIH04003, version 2.01: 9 reactions and 16 genes.

reaction | equation | compartment | EC | gene rule | PMID
Aminobutyraldehyde Dehydrogenase | 4-Aminobutanal + Water + Nicotinamide adenine dinucleotide -> 4-Aminobutanoate + 2 proton + Nicotinamide adenine dinucleotide - reduced | cytosol | 1.2.1.-, 1.2.1.19, 1.2.1.3 | (WP_002469543.1 or HMPREF1387_RS01140 or HMPREF1387_RS00575 or EQW00_RS04095 [WP_001832742.1] or EQW00_RS04705 [WP_001830423.1] or WP_002456688.1) or (HMPREF1387_RS07780 or EQW00_RS07295 [WP_001831123.1]) | -
4-Aminobutyraldehyde:nad[c]+ oxidoreductase | 4-Aminobutanal + Water + Nicotinamide adenine dinucleotide phosphate <-> 4-Aminobutanoate + 2 proton + Nicotinamide adenine dinucleotide phosphate - reduced | cytosol | 1.2.1.3 | WP_002456688.1 or EQW00_RS04705 [WP_001830423.1] or HMPREF1387_RS01140 or HMPREF1387_RS00575 or EQW00_RS04095 [WP_001832742.1] or WP_002469543.1 | -
Aspartate 1-Decarboxylase | L-aspartate + proton -> beta-alanine + Carbon dioxide | cytosol | 4.1.1.11, 4.1.1.15 | 1155132.3.1563.peg | -
B-alanine-pyruvate aminotransferase | beta-alanine + Pyruvate <-> L-alanine + 3-oxopropanoate | cytosol | 2.6.1.18 | dat [WP_001830829.1] | -
beta-Alanyl-N(pai)-methyl-L-histidine hydrolase | Anserine + Water <-> 3-Methylhistidine + beta-alanine | cytosol | - | EQW00_RS06610 [WP_001831174.1] | -
N-(D-1-carboxyethyl)-beta-alanine:NAD+ oxidoreductase(beta-alanine-forming) | beta-Alanopine + Water + Nicotinamide adenine dinucleotide <-> beta-alanine + proton + Nicotinamide adenine dinucleotide - reduced + Pyruvate | cytosol | - | HMPREF1387_RS07575 | -
N-Acetyl-beta-alanine amidohydrolase | Water + N-Acetyl-beta-alanine <-> Acetate + beta-alanine | cytosol | - | nagA [WP_001830343.1] or HMPREF1387_RS10570 | -
beta-Alanyl-CoA cmmonia-lyase | beta-Alanyl-CoA <-> proton + Ammonium + acryloyl-CoA(4-) | cytosol | - | HMPREF1387_RS09720 or argH [WP_002439068.1] | -
Beta-Aminopropion Aldehyde:NAD+ Oxidoreductase | beta-Aminopropion aldehyde + Water + Nicotinamide adenine dinucleotide -> beta-alanine + 2 proton + Nicotinamide adenine dinucleotide - reduced | cytosol | - | WP_002456688.1 or EQW00_RS04705 [WP_001830423.1] or HMPREF1387_RS01140 or EQW00_RS04095 [WP_001832742.1] or HMPREF1387_RS00575 or WP_002469543.1 | -

Subsystem: Beta-alanine metabolism